Cell wall biosynthesis in Bacillus cereus VD107
Subsystem of AGORA2 Bacillus cereus VD107, a genome-scale metabolic model of Bacillus cereus VD107, version 2.01. It holds 81 reactions and 64 genes.

reaction | equation | compartment | EC | gene rule | PMID
ADDGAL: dTDP-4-amino-4,6-dideoxy-D-glucose ammonia-lyase(dTDP-3-oxo-4,6-dideoxy-D-glucose-forming) | dTDP-4-amino-4,6-dideoxy-D-galactose ⇌ dTDP-3-oxo-4,6-dideoxy-D-glucose + Ammonium | cytosol | - | WP_002170617.1 or WP_002170612.1 or IIM_RS00960 | -
CDPEAS: R07384 | CMP + 2 proton + Plasmenylethanolamine ⇌ 1-Alkenyl-2-acylglycerol + CDP-ethanolamine(1-) | cytosol | - | WP_002173160.1 or IIM_RS14015 | -
PLASMETHAPH: Plasmenylethanolamine ethanolamine phosphohydrolase | Water + Plasmenylethanolamine ⇌ 1-Alkenyl-2-acylglycerol + O-phosphonatoethanaminium(1-) | cytosol | - | WP_002174888.1 | -
CDPGLYCGPT: CDP-glycerol polyglycerophosphate glycerophosphotransferase | N-Acetyl-beta-D-mannosaminyl-1,4-N-acetyl-D- glucosaminyldiphosphoundecaprenol + 45 CDPglycerol ⇌ 45 CMP + 45 proton + Prenol-45n teichoic acid | cytosol | - | - | -
ALAPGPL: D-alanine-polyphosphoribitol ligase | 45 D-alanine + 45 ATP + Prenol-45n teichoic acid → 45 AMP + 45 Water + 45 Diphosphate + Prenol-45n teichoic acid-alanine substituted | cytosol | - | IIM_RS03080 and (IIM_RS03070 or WP_002171029.1 or IIM_RS25285 or WP_002175210.1) and IIM_RS03075 and (IIM_RS03065 or IIM_RS09615) | -
TECAAE: Teichoic acid D-alanine substituted export | Peptidoglycan polymer (n-1 subunits) + Prenol-45n teichoic acid-alanine substituted ⇌ glycerol teichoic acid (n=45), linked, D-ala substituted + Undecaprenyl phosphate | cytosol | - | IIM_RS20460 and IIM_RS20465 | -
ACGAMT: UDP-N-acetylglucosamine:undecaprenylphosphate N-acetylglucosamine -1-phosphate transferase | UDP-N-acetyl-alpha-D-glucosamine(2-) + Undecaprenyl phosphate → UMP + Undecaprenyl diphospho N-acetyl-glucosamine | cytosol | 2.7.8.33 | IIM_RS20030 | -
TECA4S: Minor teichoic acid synthesis (n=30) | Water + 30 UDP-N-acetyl-D-galactosamine(2-) + 30 UDPglucose ⇌ minor teichoic acid (acetylgalactosamine glucose phosphate, n=30) + 30 UDP + 30 UMP | cytosol | - | - | -
PAPPT2: phospho-N-acetylmuramoyl-pentapeptide-transferase (gamma-glutamate) | UDP-N-acetylmuramoyl-L-alanyl-gamma-D-glutamyl-L-lysyl-D-alanyl-D-alanine + Undecaprenyl phosphate → Undecaprenyl-diphospho-N-acetylmuramoyl-L-alanyl-gamma-D-glutamyl-L-lysyl-D-alanyl-D-alanine + UMP | cytosol | 2.7.8.13 | WP_002173160.1 or IIM_RS14015 | -
UAGPT2: UDP-N-acetylglucosamine-N-acetylmuramyl-(pentapeptide)pyrophosphoryl-undecaprenol N-acetylglucosamine transferase | Undecaprenyl-diphospho-N-acetylmuramoyl-L-alanyl-gamma-D-glutamyl-L-lysyl-D-alanyl-D-alanine + UDP-N-acetyl-alpha-D-glucosamine(2-) → proton + Undecaprenyl-diphospho-N-acetylmuramoyl-(N-acetylglucosamine)-L-alanyl-gamma-D-glutamyl-L-lysyl-D-alanyl-D-alanine + UDP | cytosol | 2.4.1.227 | IIM_RS15700 or IIM_RS14000 or WP_002173460.1 or WP_002173157.1 | -
GLNSP2: glutamine synthetase (uaaGgla) | ATP + Ammonium + Undecaprenyl-diphospho-N-acetylmuramoyl-(N-acetylglucosamine)-L-alanyl-gamma-D-glutamyl-L-lysyl-D-alanyl-D-alanine → ADP + proton + hydrogenphosphate + Undecaprenyl-diphospho-N-acetylmuramoyl-(N-acetylglucosamine)-L-alanyl-D-isoglutaminyl-L-lysyl-D-alanyl-D-alanine | cytosol | 6.3.1.2 | IIM_RS12995 | -
PAPPT3: phospho-N-acetylmuramoyl-pentapeptide-transferase (meso-2,6-diaminopimelate) | Undecaprenyl phosphate + UDP-N-acetylmuramoyl-L-alanyl-D-glutamyl-meso-2,6-diaminopimeloyl-D-alanyl-D-alanine → Undecaprenyl-diphospho-N-acetylmuramoyl-L-alanyl-D-glutamyl-meso-2,6-diaminopimeloyl-D-alanyl-D-alanine + UMP | cytosol | 2.7.8.13 | WP_002173160.1 or IIM_RS14015 | -
UAGPT3: UDP-N-acetylglucosamine-N-acetylmuramyl-(pentapeptide)pyrophosphoryl-undecaprenol N-acetylglucosamine transferase | UDP-N-acetyl-alpha-D-glucosamine(2-) + Undecaprenyl-diphospho-N-acetylmuramoyl-L-alanyl-D-glutamyl-meso-2,6-diaminopimeloyl-D-alanyl-D-alanine → proton + Undecaprenyl-diphospho-N-acetylmuramoyl-(N-acetylglucosamine)-L-ala-D-glu-meso-2,6-diaminopimeloyl-D-ala-D-ala + UDP | cytosol | 2.4.1.227 | IIM_RS14000 or WP_002173460.1 or WP_002173157.1 or IIM_RS15700 | -
GLNSP3: glutamine synthetase (uaagmda) | ATP + Ammonium + Undecaprenyl-diphospho-N-acetylmuramoyl-(N-acetylglucosamine)-L-ala-D-glu-meso-2,6-diaminopimeloyl-D-ala-D-ala → ADP + proton + hydrogenphosphate + Undecaprenyl-diphospho-N-acetylmuramoyl-(N-acetylglucosamine)-L-alanyl-D-glutaminyl-meso-2,6-diaminopimeloyl-D-alanyl-D-alanine | cytosol | 6.3.1.2 | IIM_RS12995 | -
PEPGLY: Peptidoglycan subunit synthesis | Peptidoglycan polymer (n-1 subunits) + proton + Undecaprenyl-diphospho-N-acetylmuramoyl-(N-acetylglucosamine)-L-ala-D-glu-meso-2,6-diaminopimeloyl-D-ala-D-ala → Peptidoglycan polymer (n subunits) + Carbon dioxide + Undecaprenyl diphosphate | cytosol | - | IIM_RS03955 or IIM_RS21015 or IIM_RS03475 or IIM_RS01490 | -
UDCPDP: undecaprenyl-diphosphatase | Water + Undecaprenyl diphosphate → proton + hydrogenphosphate + Undecaprenyl phosphate | cytosol | 3.6.1.27 | WP_002174597.1 or IIM_RS22155 or IIM_RS03140 or WP_002171397.1 or IIM_RS08605 or WP_002171041.1 or WP_002172170.1 or WP_002175224.1 or IIM_RS23790 | -
TECAGE: Teichoic acid glucose substituted export | Peptidoglycan polymer (n-1 subunits) + Prenol-45n teichoic acid-glucose substituted ⇌ glycerol teichoic acid (n=45), linked, glucose substituted + Undecaprenyl phosphate | cytosol | - | IIM_RS20465 and IIM_RS20460 | -
TECAUE: Teichoic acid unsubstituted export | Peptidoglycan polymer (n-1 subunits) + Prenol-45n teichoic acid ⇌ glycerol teichoic acid (n=45), linked, unsubstituted + Undecaprenyl phosphate | cytosol | - | IIM_RS20460 and IIM_RS20465 | -
PGPGT: Polyglycerol-phosphate alpha-glucosyltransferase | Prenol-45n teichoic acid + 45 UDPglucose ⇌ 45 proton + Prenol-45n teichoic acid-glucose substituted + 45 UDP | cytosol | - | IIM_RS21245 | -
ETHAAL: Ethanolamine ammonia-lyase | Ethanolamine → Acetaldehyde + Ammonium | cytosol | 4.3.1.7 | IIM_RS22195 or WP_002174603.1 | -
G1PACT: glucosamine-1-phosphate N-acetyltransferase | Acetyl-CoA + D-Glucosamine 1-phosphate → N-Acetyl-D-glucosamine 1-phosphate + Coenzyme A + proton | cytosol | 2.3.1.157 | 1053229.3.4480_5_4.peg | -
GLNSP1: glutamine synthetase (uaaAgld) | ATP + Ammonium + Undecaprenyl-diphospho-N-acetylmuramoyl-(N-acetylglucosamine)-L-alanyl-D-glutamyl-L-lysyl-D-alanyl-D-alanine → ADP + proton + hydrogenphosphate + Undecaprenyl-diphospho-N-acetylmuramoyl-(N-acetylglucosamine)-L-alanyl-D-glutaminyl-L-lysyl-D-alanyl-D-alanine | cytosol | 6.3.1.2 | IIM_RS12995 | -
HDG3PACT: Hexadecanoyl(palmitoyl)-glycerol-3-phosphate O-acyltransferase | Glycerol 3-phosphate + fa6coa,Iso-C16:0 CoA Isohexadecanoyl-CoA ⇌ 1-hexadecanoyl-sn-glycerol 3-phosphate + Coenzyme A | cytosol | - | (WP_002171967.1 or WP_002172884.1) or (IIM_RS12430 and IIM_RS13720) | -
IHDUDPMG: isoheptadecanoyl-UDP-glucosyltransferase (monoglucosyl) | 1,2-Diisoheptadecanoyl-sn-glycerol + UDPglucose ⇌ proton + Monoglucosyl-1,2 diisoheptadecanoylglycerol + UDP | cytosol | - | IIM_RS22915 | -
IHDUDPG: isoheptadecanoyl-UDP-glucosyltransferase (diglucosyl) | Monoglucosyl-1,2 diisoheptadecanoylglycerol + UDPglucose ⇌ Diglucosyl-1,2 diisoheptadecanoylglycerol + proton + UDP | cytosol | - | IIM_RS22915 | -
TECA1SI17: isoheptadecanoyl-lipoteichoic acid synthesis (n=24), linked, unsubstituted | 24 CDPglycerol + Diglucosyl-1,2 diisoheptadecanoylglycerol ⇌ 24 CMP + 24 proton + Isoheptadecanoyllipoteichoic acid (n=24), linked, unsubstituted | cytosol | 2.7.8.12 | - | -
TECA2SI17: Isoheptadecanoyl-lipoteichoic acid synthesis n=24 linked glucose substituted | Isoheptadecanoyllipoteichoic acid (n=24), linked, unsubstituted + 24 UDPglucose ⇌ 24 proton + Isoheptadecanoyllipoteichoic acid (n=24), linked, glucose substituted + 24 UDP | cytosol | - | IIM_RS21245 | -
TECA3SI17: Isoheptadecanoyl-lipoteichoic acid synthesis n=24 unlinked D-alanine substituted | 24 D-alanine + 24 ATP + Isoheptadecanoyllipoteichoic acid (n=24), linked, unsubstituted → 24 AMP + 24 Water + Isoheptadecanoyllipoteichoic acid (n=24), linked, D-alanine substituted + 24 Diphosphate | cytosol | - | IIM_RS09615 or IIM_RS03065 | -
TECA5SI17: isoheptadecanoyl-lipoteichoic acid synthesis (n=24), linked, N-acetylglucosamine substituted | Isoheptadecanoyllipoteichoic acid (n=24), linked, unsubstituted + 24 UDP-N-acetyl-alpha-D-glucosamine(2-) ⇌ 24 proton + Isoheptadecanoyllipoteichoic acid (n=24), linked, N-acetyl-D-glucosamine + 24 UDP | cytosol | 2.7.8.- | IIM_RS20030 | -
IPDUDPMG: isopentadecanoyl-UDP-glucosyltransferase (monoglucosyl) | 1,2-Diisopentadecanoyl-sn-glycerol + UDPglucose ⇌ proton + Monoglucosyl-1,2 diisopentadecanoylglycerol + UDP | cytosol | - | IIM_RS22915 | -
IPDUDPG: isopentadecanoyl-UDP-glucosyltransferase (diglucosyl) | Monoglucosyl-1,2 diisopentadecanoylglycerol + UDPglucose ⇌ Diglucosyl-1,2 diisopentadecanoylglycerol + proton + UDP | cytosol | - | IIM_RS22915 | -
ITDUDPMG: isotetradecanoyl-UDP-glucosyltransferase (monoglucosyl) | 1,2-Diisotetradecanoyl-sn-glycerol + UDPglucose ⇌ proton + Monoglucosyl-1,2 diisotetradecanoylglycerol + UDP | cytosol | - | IIM_RS22915 | -
ITDUDPG: isotetradecanoyl-UDP-glucosyltransferase (diglucosyl) | Monoglucosyl-1,2 diisotetradecanoylglycerol + UDPglucose ⇌ Diglucosyl-1,2 diisotetradecanoylglycerol + proton + UDP | cytosol | - | IIM_RS22915 | -
IXDUDPMG: isohexadecanoyl-UDP-glucosyltransferase (monoglucosyl) | 1,2-Diisohexadecanoyl-sn-glycerol + UDPglucose ⇌ proton + Monoglucosyl-1,2 diisohexadecanoylglycerol + UDP | cytosol | - | IIM_RS22915 | -
IXDUDPG: isohexadecanoyl-UDP-glucosyltransferase (diglucosyl) | Monoglucosyl-1,2 diisohexadecanoylglycerol + UDPglucose ⇌ Diglucosyl-1,2 diisohexadecanoylglycerol + proton + UDP | cytosol | - | IIM_RS22915 | -
MUDPMGT: Myristoyl-UDP-glucosyltransferase monoglucosyl | 1,2-Diacyl-sn-glycerol (ditetradecanoyl, n-C14:0) + UDPglucose ⇌ proton + Monoglucosyl-1,2 dimyristoylglycerol + UDP | cytosol | - | IIM_RS22915 | -
MUDPDGT: Myristoyl-UDP-glucosyltransferase diglucosyl | Monoglucosyl-1,2 dimyristoylglycerol + UDPglucose ⇌ Diglucosyl-1,2 dimyristoylglycerol + proton + UDP | cytosol | - | IIM_RS22915 | -
ODDOGE: dTDP-4-oxo-2,6-dideoxy-D-glucose 3,5-epimerase | dTDP-4-oxo-2,6-dideoxy-D-glucose ⇌ dTDP-4-oxo-2,6-dideoxy-L-mannose | cytosol | - | IIM_RS24245 | -
ODOGE: dTDP-4-oxo-2,6-dideoxy-L-glucose epimerase | dTDP-4-oxo-2,6-dideoxy-alpha-D-glucose ⇌ dTDP-4-oxo-2,6-dideoxy-L-glucose | cytosol | - | IIM_RS24245 | -
PGAMT: phosphoglucosamine mutase | D-Glucosamine 1-phosphate ⇌ D-Glucosamine 6-phosphate | cytosol | 5.4.2.10 | 1053229.3.5379_3.peg | -
PUDPMGT: Palmitoyl-UDP-glucosyltransferase monoglucosyl | 1,2-Diacyl-sn-glycerol (dihexadecanoyl, n-C16:0) + UDPglucose ⇌ proton + Monoglucosyl-1,2 dipalmitoylglycerol + UDP | cytosol | - | IIM_RS22915 | -
PUDPDGT: Palmitoyl-UDP-glucosyltransferase diglucosyl | Monoglucosyl-1,2 dipalmitoylglycerol + UDPglucose ⇌ Diglucosyl-1,2 dipalmitoylglycerol + proton + UDP | cytosol | - | IIM_RS22915 | -
SGAT: Stearoyl-glycerol-3-phosphate O-acyltransferase | Glycerol 3-phosphate + Stearoyl-CoA (n-C18:0CoA) → 1-octadecanoyl-sn-glycerol 3-phosphate + Coenzyme A | cytosol | - | (WP_002172884.1 or WP_002171967.1) or (IIM_RS12430 and IIM_RS13720) | -
SUDPMGT: Stearoyl-UDP-glucosyltransferase monoglucosyl | 1,2-Diacyl-sn-glycerol (dioctadecanoyl, n-C18:0) + UDPglucose → proton + Monoglucosyl-1,2 distearoylglycerol + UDP | cytosol | - | IIM_RS22915 | -
SUDPDGT: Stearoyl-UDP-glucosyltransferase diglucosyl | Monoglucosyl-1,2 distearoylglycerol + UDPglucose → Diglucosyl-1,2 distearoylglycerol + proton + UDP | cytosol | - | IIM_RS22915 | -
TECA1S180: stearoyl-lipoteichoic acid synthesis (n=24), linked, unsubstituted | 24 CDPglycerol + Diglucosyl-1,2 distearoylglycerol ⇌ 24 CMP + 24 proton + Stearoyllipoteichoic acid (n=24), linked, unsubstituted | cytosol | 2.7.8.12 | - | -
TECA2S180: Stearoyl-lipoteichoic acsd synthesis n=24 linked glucose substituted | Stearoyllipoteichoic acid (n=24), linked, unsubstituted + 24 UDPglucose ⇌ 24 proton + Stearoyllipoteichoic acid (n=24), linked, glucose substituted + 24 UDP | cytosol | - | IIM_RS21245 | -
TECA3S180: Stearoyl-lipoteichoic acid synthesis n=24 unlinked D-alanine substituted | 24 D-alanine + 24 ATP + Stearoyllipoteichoic acid (n=24), linked, unsubstituted → 24 AMP + 24 Water + 24 Diphosphate + Stearoyllipoteichoic acid (n=24), linked, D-alanine substituted | cytosol | - | IIM_RS09615 or IIM_RS03065 | -
TECA5S180: stearoyl-lipoteichoic acid synthesis (n=24), linked, N-acetylglucosamine substituted | Stearoyllipoteichoic acid (n=24), linked, unsubstituted + 24 UDP-N-acetyl-alpha-D-glucosamine(2-) ⇌ 24 proton + Stearoyllipoteichoic acid (n=24), linked, N-acetyl-D-glucosamine + 24 UDP | cytosol | 2.7.8.- | IIM_RS20030 | -
TDG3PACT: Tetradecanoyl-CoA(myristoyl)-glycerol-3-phosphate O-acyltransferase | Glycerol 3-phosphate + Tetradecanoyl-CoA (n-C14:0CoA) ⇌ 1-tetradecanoyl-sn-glycerol 3-phosphate + Coenzyme A | cytosol | - | (WP_002171967.1 or WP_002172884.1) or (IIM_RS13720 and IIM_RS12430) | -
TDPDRE: DTDP-4-Dehydrorhamnose 3, 5-Epimerase | dTDP-4-dehydro-6-deoxy-alpha-D-glucose(2-) → dTDP-4-dehydro-6-deoxy-L-mannose(2-) | cytosol | 5.1.3.13 | IIM_RS02155 or WP_002170860.1 | -
TECA1SAI17: anteisoheptadecanoyl-lipoteichoic acid synthesis (n=24), linked, unsubstituted | 24 CDPglycerol + Diglucosyl-1,2 dianteisoheptadecanoylglycerol ⇌ Anteisoheptadecanoyllipoteichoic acid (n=24), linked, unsubstituted + 24 CMP + 24 proton | cytosol | 2.7.8.12 | - | -
TECA2SAI17: Anteisoheptadecanoyl-lipoteichoic acid synthesis n=24 linked glucose substituted | Anteisoheptadecanoyllipoteichoic acid (n=24), linked, unsubstituted + 24 UDPglucose ⇌ Anteisoheptadecanoyllipoteichoic acid (n=24), linked, glucose substituted + 24 proton + 24 UDP | cytosol | - | IIM_RS21245 | -
TECA3SAI17: Anteisoheptadecanoyl-lipoteichoic acid synthesis n=24 unlinked D-alanine substituted | Anteisoheptadecanoyllipoteichoic acid (n=24), linked, unsubstituted + 24 D-alanine + 24 ATP → Anteisoheptadecanoyllipoteichoic acid (n=24), linked, D-alanine substituted + 24 AMP + 24 Water + 24 Diphosphate | cytosol | - | IIM_RS09615 or IIM_RS03065 | -
TECA5SAI17: anteisoheptadecanoyl-lipoteichoic acid synthesis (n=24), linked, N-acetylglucosamine substituted | Anteisoheptadecanoyllipoteichoic acid (n=24), linked, unsubstituted + 24 UDP-N-acetyl-alpha-D-glucosamine(2-) ⇌ Anteisoheptadecanoyllipoteichoic acid (n=24), linked, N-acetyl-D-glucosamine + 24 proton + 24 UDP | cytosol | 2.7.8.- | IIM_RS20030 | -
TECA2S140: Myristoyl-lipoteichoic acid synthesis n=24 linked glucose substituted | Myristoyllipoteichoic acid (n=24), linked, unsubstituted + 24 UDPglucose ⇌ 24 proton + Myristoyllipoteichoic acid (n=24), linked, glucose substituted + 24 UDP | cytosol | - | IIM_RS21245 | -
TECA2S160: Palmitoyl-lipoteichoic acid synthesis n=24 linked glucose substituted | Palmitoyllipoteichoic acid (n=24), linked, unsubstituted + 24 UDPglucose ⇌ 24 proton + Palmitoyllipoteichoic acid (n=24), linked, glucose substituted + 24 UDP | cytosol | - | IIM_RS21245 | -
TECA2SAI15: Anteisopentadecanoyl-lipoteichoic acid synthesis n=24 linked glucose substituted | Anteisopentadecanoyllipoteichoic acid (n=24), linked, unsubstituted + 24 UDPglucose ⇌ Anteisopentadecanoyllipoteichoic acid (n=24), linked, glucose substituted + 24 proton + 24 UDP | cytosol | - | IIM_RS21245 | -
TECA2SI14: Isotetradecanoyl-lipoteichoic acid synthesis n=24 linked glucose substituted | Isotetradecanoyllipoteichoic acid (n=24), linked, unsubstituted + 24 UDPglucose ⇌ 24 proton + Isotetradecanoyllipoteichoic acid (n=24), linked, glucose substituted + 24 UDP | cytosol | - | IIM_RS21245 | -
TECA2SI15: Isopentadecanoyl-lipoteichoic acid synthesis n=24 linked glucose substituted | Isopentadecanoyllipoteichoic acid (n=24), linked, unsubstituted + 24 UDPglucose ⇌ 24 proton + Isopentadecanoyllipoteichoic acid (n=24), linked, glucose substituted + 24 UDP | cytosol | - | IIM_RS21245 | -
TECA2SI16: Isohexadecanoyl-lipoteichoic acid synthesis n=24 linked glucose substituted | Isohexadecanoyllipoteichoic acid (n=24), linked, unsubstituted + 24 UDPglucose ⇌ 24 proton + Isohexadecanoyllipoteichoic acid (n=24), linked, glucose substituted + 24 UDP | cytosol | - | IIM_RS21245 | -
TECA3S140: Myristoyl-lipoteichoic acid synthesis n=24 unlinked D-alanine substituted | 24 D-alanine + 24 ATP + Myristoyllipoteichoic acid (n=24), linked, unsubstituted → 24 AMP + 24 Water + Myristoyllipoteichoic acid (n=24), linked, D-alanine substituted + 24 Diphosphate | cytosol | - | IIM_RS09615 or IIM_RS03065 | -
TECA3S160: Palmitoyl-lipoteichoic acid synthesis n=24 unlinked D-alanine substituted | 24 D-alanine + 24 ATP + Palmitoyllipoteichoic acid (n=24), linked, unsubstituted → 24 AMP + 24 Water + Palmitoyllipoteichoic acid (n=24), linked, D-alanine substituted + 24 Diphosphate | cytosol | - | IIM_RS09615 or IIM_RS03065 | -
TECA3SAI15: Anteisopentadecanoyl-lipoteichoic acid synthesis n=24 unlinked D-alanine substituted | Anteisopentadecanoyllipoteichoic acid (n=24), linked, unsubstituted + 24 D-alanine + 24 ATP → Anteisopentadecanoyllipoteichoic acid (n=24), linked, D-alanine substituted + 24 AMP + 24 Water + 24 Diphosphate | cytosol | - | IIM_RS03065 or IIM_RS09615 | -
TECA3SI14: Isotetradecanoyl-lipoteichoic acid synthesis n=24 unlinked D-alanine substituted | 24 D-alanine + 24 ATP + Isotetradecanoyllipoteichoic acid (n=24), linked, unsubstituted → 24 AMP + 24 Water + Isotetradecanoyllipoteichoic acid (n=24), linked, D-alanine substituted + 24 Diphosphate | cytosol | - | IIM_RS09615 or IIM_RS03065 | -
TECA3SI15: Isopentadecanoyl-lipoteichoic acid synthesis n=24 unlinked D-alanine substituted | 24 D-alanine + 24 ATP + Isopentadecanoyllipoteichoic acid (n=24), linked, unsubstituted → 24 AMP + 24 Water + Isopentadecanoyllipoteichoic acid (n=24), linked, D-alanine substituted + 24 Diphosphate | cytosol | - | IIM_RS09615 or IIM_RS03065 | -
TECA3SI16: Isohexadecanoyl-lipoteichoic acid synthesis n=24 unlinked D-alanine substituted | 24 D-alanine + 24 ATP + Isohexadecanoyllipoteichoic acid (n=24), linked, unsubstituted → 24 AMP + 24 Water + Isohexadecanoyllipoteichoic acid (n=24), linked, D-alanine substituted + 24 Diphosphate | cytosol | - | IIM_RS03065 or IIM_RS09615 | -
TECA5S140: myristoyl-lipoteichoic acid synthesis (n=24), linked, N-acetylglucosamine substituted | Myristoyllipoteichoic acid (n=24), linked, unsubstituted + 24 UDP-N-acetyl-alpha-D-glucosamine(2-) ⇌ 24 proton + Myristoyllipoteichoic acid (n=24), linked, N-acetyl-D-glucosamine + 24 UDP | cytosol | 2.7.8.- | IIM_RS20030 | -
TECA5S160: palmitoyl-lipoteichoic acid synthesis (n=24), linked, N-acetylglucosamine substituted | Palmitoyllipoteichoic acid (n=24), linked, unsubstituted + 24 UDP-N-acetyl-alpha-D-glucosamine(2-) ⇌ 24 proton + Palmitoyllipoteichoic acid (n=24), linked, N-acetyl-D-glucosamine + 24 UDP | cytosol | 2.7.8.- | IIM_RS20030 | -
TECA5SAI15: anteisopentadecanoyl-lipoteichoic acid synthesis (n=24), linked, N-acetylglucosamine substituted | Anteisopentadecanoyllipoteichoic acid (n=24), linked, unsubstituted + 24 UDP-N-acetyl-alpha-D-glucosamine(2-) ⇌ Anteisopentadecanoyllipoteichoic acid (n=24), linked, N-acetyl-D-glucosamine + 24 proton + 24 UDP | cytosol | 2.7.8.- | IIM_RS20030 | -
TECA5SI14: isotetradecanoyl-lipoteichoic acid synthesis (n=24), linked, N-acetylglucosamine substituted | Isotetradecanoyllipoteichoic acid (n=24), linked, unsubstituted + 24 UDP-N-acetyl-alpha-D-glucosamine(2-) ⇌ 24 proton + Isotetradecanoyllipoteichoic acid (n=24), linked, N-acetyl-D-glucosamine + 24 UDP | cytosol | 2.7.8.- | IIM_RS20030 | -
TECA5SI15: isopentadecanoyl-lipoteichoic acid synthesis (n=24), linked, N-acetylglucosamine substituted | Isopentadecanoyllipoteichoic acid (n=24), linked, unsubstituted + 24 UDP-N-acetyl-alpha-D-glucosamine(2-) ⇌ 24 proton + Isopentadecanoyllipoteichoic acid (n=24), linked, N-acetyl-D-glucosamine + 24 UDP | cytosol | 2.7.8.- | IIM_RS20030 | -
TECA5SI16: isohexadecanoyl-lipoteichoic acid synthesis (n=24), linked, N-acetylglucosamine substituted | Isohexadecanoyllipoteichoic acid (n=24), linked, unsubstituted + 24 UDP-N-acetyl-alpha-D-glucosamine(2-) ⇌ 24 proton + Isohexadecanoyllipoteichoic acid (n=24), linked, N-acetyl-D-glucosamine + 24 UDP | cytosol | 2.7.8.- | IIM_RS20030 | -
UAPGR: UDP-N-acetylenolpyruvoylglucosamine reductase | proton + Nicotinamide adenine dinucleotide phosphate - reduced + UDP-N-acetyl-3-O-(1-carboxyvinyl)-D-glucosamine → Nicotinamide adenine dinucleotide phosphate + UDP-N-acetylmuramate | cytosol | 1.1.1.158 | WP_002174142.1 or IIM_RS13995 or WP_033719437.1 or IIM_RS19595 | -
UAMAS: UDP-N-acetylmuramoyl-L-alanine synthetase | L-alanine + ATP + UDP-N-acetylmuramate → ADP + proton + hydrogenphosphate + UDP-N-acetylmuramoyl-L-alanine | cytosol | 6.3.2.8 | IIM_RS17700 or WP_002173345.1 | -
UAMAGS: UDP-N-acetylmuramoyl-L-alanyl-D-glutamate synthetase | ATP + D-Glutamate + UDP-N-acetylmuramoyl-L-alanine → ADP + proton + hydrogenphosphate + UDP-N-acetylmuramoyl-L-alanyl-D-glutamate | cytosol | 6.3.2.9 | IIM_RS14010 or WP_002173159.1 | -
AMAGLL: UDP-N-acetylmuramoyl-L-alanyl-D-glutamate:L-lysine ligase | ATP + L-lysine + UDP-N-acetylmuramoyl-L-alanyl-D-glutamate ⇌ ADP + proton + hydrogenphosphate + UDP-N-acetylmuramoyl-L-alanyl-alpha-D-glutamyl-L-lysine | cytosol | - | WP_002173386.1 or IIM_RS15760 or WP_002173471.1 | -
UAAGDS: UDP-N-acetylmuramoyl-L-alanyl-D-glutamyl-meso-2,6-diaminopimelate synthetase | meso-2,6-Diaminoheptanedioate + ATP + UDP-N-acetylmuramoyl-L-alanyl-D-glutamate → ADP + proton + hydrogenphosphate + UDP-N-acetylmuramoyl-L-alanyl-D-gamma-glutamyl-meso-2,6-diaminopimelate | cytosol | 6.3.2.13 | IIM_RS14020 | -
UGMDDS: UDP-N-acetylmuramoyl-L-alanyl-D-glutamyl-meso-2,6-diaminopimeloyl-D-alanyl-D-alanine synthetase | D-Alanyl-D-alanine + ATP + UDP-N-acetylmuramoyl-L-alanyl-D-gamma-glutamyl-meso-2,6-diaminopimelate → ADP + proton + hydrogenphosphate + UDP-N-acetylmuramoyl-L-alanyl-D-glutamyl-meso-2,6-diaminopimeloyl-D-alanyl-D-alanine | cytosol | 6.3.2.15 | IIM_RS25465 | -
UDCPDPS: Undecaprenyl diphosphate synthase | Farnesyl diphosphate + 8 Isopentenyl diphosphate → 8 Diphosphate + Undecaprenyl diphosphate | cytosol | 2.5.1.31 | IIM_RS13570 | -
URFGTT | 2-Octaprenyl-6-methoxy-1,4-benzoquinone + S-Adenosyl-L-methionine → 2-Octaprenyl-3-methyl-6-methoxy-1,4-benzoquinone + S-Adenosyl-L-homocysteine + proton | cytosol | 2.1.1.- | 1053229.3.1225_13.peg or 1053229.3.758_13.peg | -